Reactions with no subsystem in Firmicutes bacterium CAG:145 (part 2 of 2)
Subsystem of 1263005.0 (lanl/friendlyNets), a genome-scale metabolic model of Firmicutes bacterium CAG:145. It holds 197 reactions and 148 genes.

reaction | equation | compartment | EC | gene rule | PMID
NAD kinase (dTTP) | TTP + NAD -> dTDP + NADP + H+ | cytosol | 2.7.1.23 | CDB02026.1 | -
palmitoyl-lipoteichoic acid synthesis (n=24), linked, N-acetylglucosamine substituted | Palmitoyllipoteichoic acid (n=24), linked, unsubstituted + 24 UDP-N-acetylglucosamine <-> Palmitoyllipoteichoic acid (n=24), linked, N-acetyl-D-glucosamine + 24 UDP | cytosol | 2.7.8.- | CDB01989.1 | -
methionyl aminopeptidase | gly-pro-L + H2O -> L-Proline + Glycine | cytosol | - | CDB02270.1 or CDB02491.1 | -
FACOAL150(anteiso) | fa4 + ATP + CoA -> fa4coa + PPi + AMP | cytosol | 6.2.1.3 | CDB02249.1 or CDB02984.1 or CDB03051.1 | -
isotetradecanoyl-phosphatidate cytidylyltransferase | 1,2-diisotetradecanoyl-sn-glycerol 3-phosphate + CTP -> CDP-1,2-diisotetradecanoylglycerol + PPi + H+ | cytosol | 2.7.7.41 | CDB02710.1 | -
lactate oxidation | L-Lactate + Ubiquinone-8 -> Ubiquinol-8 + Pyruvate | cytosol | 1.1.2.3 | CDB02634.1 | -
UTP:pyruvate 2-O-phosphotransferase | UTP + Pyruvate -> UDP + Phosphoenolpyruvate + H+ | cytosol | 2.7.1.40 | CDB03227.1 | -
pyruvate ferredoxin oxidoreductase | Reducedferredoxin + CO2 + Acetyl-CoA + H+ <-> Oxidizedferredoxin + CoA + Pyruvate | cytosol | 1.2.7.1 | CDB02536.1 | -
CTP:pyruvate 2-O-phosphotransferase | Pyruvate + CTP -> Phosphoenolpyruvate + H+ + CDP | cytosol | 2.7.1.40 | CDB03227.1 | -
pyruvate carboxylase | H2O + ATP + CO2 + Pyruvate -> ADP + Phosphate + Oxaloacetate + 2 H+ | cytosol | - | - | -
anteisopentadecanoyl-lipoteichoic acid synthesis (n=24), linked, N-acetylglucosamine substituted | Anteisopentadecanoyllipoteichoic acid (n=24), linked, unsubstituted + 24 UDP-N-acetylglucosamine <-> Anteisopentadecanoyllipoteichoic acid (n=24), linked, N-acetyl-D-glucosamine + 24 UDP | cytosol | 2.7.8.- | CDB01989.1 | -
guanylate kinase (GMP:dATP) | H+ + dATP + GMP <-> GDP + dADP | cytosol | - | CDB02738.1 | -
6-methyl-3-hydroxy-octanoyl-ACP hydro-lyase | 6-methyl-3-hydroxy-octanoyl-ACP <-> 6-methyl-trans-oct-2-enoyl-ACP + H2O | cytosol | 4.2.1.0 | CDB03267.1 | -
RNA transcription | -> RNA transcription | cytosol | - | CDB02594.1 and CDB03038.1 and CDB02917.1 and CDB02340.1 and CDB02276.1 and CDB02594.1 and CDB03450.1 | -
murein D,D-carboxypeptidase (murein5p4p) (periplasm) | two linked disacharide pentapeptide and tetrapeptide murein units (uncrosslinked, middle of chain) + H2O <-> D-Alanine + two linked disacharide tetrapeptide murein units (uncrosslinked, middle of chain) | cytosol | 3.4.16.4 | CDB02389.1 or CDB03670.1 or CDB02008.1 or CDB01982.1 or CDB03463.1 | -
myristoyl-lipoteichoic acid synthesis (n=24), unlinked, D-alanine substituted | 24 D-Alanine + Myristoyllipoteichoic acid (n=24), linked, unsubstituted + 24 ATP -> Myristoyllipoteichoic acid (n=24), linked, D-alanine substituted + 24 PPi + 24 AMP + 50 H+ | cytosol | - | CDB02582.1 | -
isopentadecanoyl-lipoteichoic acid synthesis (n=24), unlinked, D-alanine substituted | Isopentadecanoyllipoteichoic acid (n=24), linked, unsubstituted + 24 ATP + 24 D-Alanine -> Isopentadecanoyllipoteichoic acid (n=24), linked, D-alanine substituted + 24 PPi + 24 AMP + 48 H+ | cytosol | - | CDB02582.1 | -
isotetradecanoyl-lipoteichoic acid synthesis (n=24), unlinked, D-alanine substituted | Isotetradecanoyllipoteichoic acid (n=24), linked, unsubstituted + 24 ATP + 24 D-Alanine -> Isotetradecanoyllipoteichoic acid (n=24), linked, D-alanine substituted + 24 PPi + 24 AMP + 48 H+ | cytosol | - | CDB02582.1 | -
palmitoyl-lipoteichoic acid synthesis (n=24), unlinked, D-alanine substituted | 24 ATP + 24 D-Alanine + Palmitoyllipoteichoic acid (n=24), linked, unsubstituted -> Palmitoyllipoteichoic acid (n=24), linked, D-alanine substituted + 24 PPi + 24 AMP + 48 H+ | cytosol | - | CDB02582.1 | -
isohexadecanoyl-lipoteichoic acid synthesis (n=24), unlinked, D-alanine substituted | Isohexadecanoyllipoteichoic acid (n=24), linked, unsubstituted + 24 ATP + 24 D-Alanine -> Isohexadecanoyllipoteichoic acid (n=24), linked, D-alanine substituted + 24 PPi + 24 AMP + 48 H+ | cytosol | - | CDB02582.1 | -
anteisopentadecanoyl-lipoteichoic acid synthesis (n=24), unlinked, D-alanine substituted | 24 ATP + 24 D-Alanine + Anteisopentadecanoyllipoteichoic acid (n=24), linked, unsubstituted -> Anteisopentadecanoyllipoteichoic acid (n=24), linked, D-alanine substituted + 24 PPi + 24 AMP + 47 H+ | cytosol | - | CDB02582.1 | -
D-alanine-poly(phosphoribitol) ligase | 45 ATP + 45 D-Alanine + Prenol-45n teichoic acid -> Prenol-45n teichoic acid-alanine substituted + 45 PPi + 45 AMP + 90 H+ | cytosol | 6.1.1.13 | CDB02584.1 and CDB02582.1 and CDB02585.1 | -
isoheptadecanoyl-lipoteichoic acid synthesis (n=24), unlinked, D-alanine substituted | Isoheptadecanoyllipoteichoic acid (n=24), linked, unsubstituted + 24 ATP + 24 D-Alanine -> Isoheptadecanoyllipoteichoic acid (n=24), linked, D-alanine substituted + 24 PPi + 24 AMP + 48 H+ | cytosol | - | CDB02582.1 | -
murein D,D-carboxypeptidase (murein5px4p) (periplasm) | two disacharide linked murein units, pentapeptide crosslinked tetrapeptide (A2pm->D-ala) (middle of chain) + H2O <-> D-Alanine + two disacharide linked murein units, tetrapeptide corsslinked tetrapeptide (A2pm->D-ala) (middle of chain) | cytosol | 3.4.16.4 | CDB02389.1 or CDB03670.1 or CDB02008.1 or CDB01982.1 or CDB03463.1 | -
anteisoheptadecanoyl-lipoteichoic acid synthesis (n=24), unlinked, D-alanine substituted | Anteisoheptadecanoyllipoteichoic acid (n=24), linked, unsubstituted + 24 ATP + 24 D-Alanine -> Anteisoheptadecanoyllipoteichoic acid (n=24), linked, D-alanine substituted + 24 PPi + 24 AMP + 48 H+ | cytosol | - | CDB02582.1 | -
stearoyl-lipoteichoic acid synthesis (n=24), unlinked, D-alanine substituted | 24 ATP + 24 D-Alanine + Stearoyllipoteichoic acid (n=24), linked, unsubstituted -> Stearoyllipoteichoic acid (n=24), linked, D-alanine substituted + 24 PPi + 24 AMP + 48 H+ | cytosol | - | CDB02582.1 | -
murein D,D-endopeptidase (murein4px4p) (periplasm) | two disacharide linked murein units, tetrapeptide corsslinked tetrapeptide (A2pm->D-ala) (middle of chain) + H2O <-> two linked disacharide tetrapeptide murein units (uncrosslinked, middle of chain) | cytosol | - | CDB02389.1 or CDB03670.1 or CDB02008.1 or CDB01982.1 or CDB03463.1 | -
3-hydroxyacyl-[acyl-carrier-protein] dehydratase (n-C18:1) | (R)-3-hydroxy-cis-vacc-11-enoyl-[acyl-carrier protein] <-> trans-3-cis-11-vacceoyl-[acyl-carrier protein] + H2O | cytosol | 4.2.1.61 | CDB03267.1 | -
CDP-diacylglycerol synthetase (n-C12:0) | 1,2-didodecanoyl-sn-glycerol 3-phosphate + CTP -> CDP-1,2-didodecanoylglycerol + PPi + H+ | cytosol | 2.7.7.41 | CDB02710.1 | -
aldehyde dehydrogenase (aminoacetaldehyde, NAD) | Aminoacetaldehyde + H2O + NAD -> NADH + Glycine + 2 H+ | cytosol | - | CDB03169.1 | -
aminopeptidase | Ala-Leu + H2O -> L-Alanine + L-Leucine | cytosol | 3.4.13.18 | CDB02270.1 or CDB02491.1 | -
FACOAL170(anteiso) | fa12 + ATP + CoA -> fa12coa + PPi + AMP | cytosol | 6.2.1.3 | CDB02249.1 or CDB02984.1 or CDB03051.1 | -
Protein biosynthesis | -> Protein biosynthesis | cytosol | - | (CDB02499.1 and (CDB03830.1 or CDB02629.1) and CDB03142.1 and CDB02796.1 and CDB02648.1 and CDB02606.1 and CDB02184.1 and CDB02404.1 and CDB02266.1 and CDB02264.1 and CDB02741.1 and CDB02152.1 and CDB02261.1 and CDB02108.1 and CDB02065.1 and CDB02273.1 and CDB02734.1 and CDB02498.1 and CDB02255.1 and CDB02374.1 and CDB02109.1 and CDB02185.1 and CDB02180.1 and CDB02733.1 and CDB02181.1 and CDB02951.1 and CDB02725.1 and CDB03591.1 and CDB02258.1 and CDB03037.1 and CDB03050.1 and CDB03025.1 and CDB02183.1 and CDB02260.1 and CDB03689.1 and CDB02267.1 and CDB02963.1 and CDB02182.1 and CDB02494.1 and CDB02611.1 and (CDB03404.1 or CDB02420.1) and CDB02254.1 and CDB02559.1 and CDB02192.1 and CDB02257.1 and CDB02038.1 and CDB02607.1 and CDB02263.1 and CDB02630.1 and CDB02262.1 and CDB02757.1 and CDB02272.1 and CDB02481.1 and CDB03587.1 and CDB03459.1 and CDB02265.1 and CDB02277.1 and CDB02275.1 and CDB02251.1 and CDB02720.1 and CDB02508.1 and CDB02482.1 and CDB03586.1 and CDB02274.1 and CDB01953.1 and CDB02256.1 and CDB02403.1 and CDB02259.1) or CDB02605.1 or CDB03145.1 or CDB02608.1 | -
aldehyde dehydrogenase (glyoxylate, NAD) | Glyoxalate + H2O + NAD <-> Oxalate + NADH + 2 H+ | cytosol | - | CDB03169.1 | -
CDP-diacylglycerol synthetase (n-C16:1) | 1,2-dihexadec-9-enoyl-sn-glycerol 3-phosphate + CTP -> CDP-1,2-dihexadec-9-enoylglycerol + PPi + H+ | cytosol | 2.7.7.41 | CDB02710.1 | -
anteisopentadecanoyl-phosphatidate cytidylyltransferase | 1,2-dianteisopentadecanoyl-sn-glycerol 3-phosphate + CTP -> PPi + H+ + CDP-1,2-dianteisopentadecanoylglycerol | cytosol | 2.7.7.41 | CDB02710.1 | -
N-Acetyl-D-glucosamine(anhydrous)N-Acetylmuramyl-tripeptide amidase | N-Acetyl-D-glucosamine(anhydrous)N-Acetylmuramyl-tripeptide + H2O <-> L-alanine-D-glutamate-meso-2,6-diaminoheptanedioate + N-Acetyl-D-glucosamine(anhydrous)N-Acetylmuramic acid | cytosol | - | CDB03129.1 | -
anhydrous-N-Acetylmuramyl-tripeptide amidase | 1,6-anhydrous-N-Acetylmuramyl-tripeptide + H2O <-> 1,6-anhydrous-N-Acetylmuramate + L-alanine-D-glutamate-meso-2,6-diaminoheptanedioate | cytosol | - | CDB03129.1 | -
anhydrous-N-Acetylmuramyl-tetrapeptide amidase | 1,6-anhydrous-N-Acetylmuramyl-tetrapeptide + H2O <-> L-alanine-D-glutamate-meso-2,6-diaminoheptanedioate-D-alanine + 1,6-anhydrous-N-Acetylmuramate | cytosol | - | CDB03129.1 | -
N-Acetyl-D-glucosamine(anhydrous)N-Acetylmuramyl-tetrapeptide amidase | N-Acetyl-D-glucosamine(anhydrous)N-Acetylmuramyl-tetrapeptide + H2O <-> L-alanine-D-glutamate-meso-2,6-diaminoheptanedioate-D-alanine + N-Acetyl-D-glucosamine(anhydrous)N-Acetylmuramic acid | cytosol | - | CDB03129.1 | -
Lysophospholipase L2 (2-acylglycerophosphoglycerol, n-C14:1) | 2-Acyl-sn-glycero-3-phosphoglycerol tetradec-7-enoyl + H2O -> H+ + Glycerophosphoglycerol + tetradecenoate | cytosol | 3.1.1.5 | CDB03000.1 | -
1-octadec-7-enoyl-sn-glycerol 3-phosphate O-acyltransferase (n-C18:1) | Octadecenoyl-ACP + H+ + 1-octadec-11-enoyl-sn-glycerol 3-phosphate -> 1,2-dioctadec-11-enoyl-sn-glycerol 3-phosphate + ACP | cytosol | 2.3.1.51 | CDB02791.1 | -
CDP-diacylglycerol synthetase (n-C18:1) | CTP + 1,2-dioctadec-11-enoyl-sn-glycerol 3-phosphate -> PPi + H+ + CDP-1,2-dioctadec-11-enoylglycerol | cytosol | 2.7.7.41 | CDB02710.1 | -
13-methyl-3-hydroxy-tetra-decanoyl-ACP hydro-lyase | 13-methyl-3-hydroxy-tetra-decanoyl-ACP <-> 13-methyl-trans-tetra-dec-2-enoyl-ACP + H2O | cytosol | 4.2.1.0 | CDB03267.1 | -
anteisoheptadecanoyl-phosphatidate cytidylyltransferase | 1,2-dianteisoheptadecanoyl-sn-glycerol 3-phosphate + CTP -> CDP-1,2-dianteisoheptadecanoylglycerol + PPi + H+ | cytosol | 2.7.7.41 | CDB02710.1 | -
3-hydroxyacyl-[acyl-carrier-protein] dehydratase (n-C18:0) | R-3-Hydroxyoctadecanoyl-acyl-carrierprotein- <-> trans-octadec-2-enoyl-[acyl-carrier protein] + H2O | cytosol | 4.2.1.61 | CDB03267.1 | -
3-Oxooctodecanoyl-ACP:malonyl-[acyl-carrier-protein] C-acyltransferase (decarboxylating) | hexadecanoyl-acp + Malonyl-acyl-carrierprotein- -> 3-Oxooctodecanoyl-ACP + CO2 + ACP | cytosol | 2.3.1.0 | CDB03266.1 | -
isopentadecanoyl-lipoteichoic acid synthesis (n=24), linked, N-acetylglucosamine substituted | 24 UDP-N-acetylglucosamine + Isopentadecanoyllipoteichoic acid (n=24), linked, unsubstituted <-> Isopentadecanoyllipoteichoic acid (n=24), linked, N-acetyl-D-glucosamine + 24 UDP | cytosol | 2.7.8.- | CDB01989.1 | -
9-methyl-3-hydroxy-decanoyl-ACP hydro-lyase | 9-methyl-3-hydroxy-decanoyl-ACP <-> 9-methyl-trans-dec-2-enoyl-ACP + H2O | cytosol | 4.2.1.0 | CDB03267.1 | -
Lysophospholipase L2 (2-acylglycerophosphoethanolamine, n-C14:1) | 2-Acyl-sn-glycero-3-phosphoethanolamine tetradec-7-enoyl + H2O -> H+ + Glycerophosphoethanolamine + tetradecenoate | cytosol | 3.1.1.5 | CDB03000.1 | -
FACOAL140(ISO) | fa1 + ATP + CoA -> fa1coa + PPi + AMP | cytosol | 6.2.1.3 | CDB02249.1 or CDB02984.1 or CDB03051.1 | -
trans-Octodec-2-enoyl-ACP hydro-lyase | 3-Hydroxyoctodecanoyl-ACP <-> trans-Octodec-2-enoyl-ACP + H2O | cytosol | 4.2.1.0 | CDB03267.1 | -
CDP-diacylglycerol synthetase (n-C16:0) | 1,2-dihexadecanoyl-sn-glycerol 3-phosphate + CTP -> PPi + H+ + CDP-1,2-dihexadecanoylglycerol | cytosol | 2.7.7.41 | CDB02710.1 | -
PPTT | Isopentenyldiphosphate + pendp -> PPi + H+ + all-trans-Hexaprenyl diphosphate | cytosol | 2.5.1.-, 2.5.1.33 | CDB01969.1 | -
trans-hexaprenyltranstransferase | Isopentenyldiphosphate + all-trans-Hexaprenyl diphosphate -> all-trans-Heptaprenyl diphosphate + PPi + H+ | cytosol | 2.5.1.-, 2.5.1.30 | CDB01969.1 | -
rxn12008 | Isopentenyldiphosphate + all-trans-Heptaprenyl diphosphate -> Farnesylfarnesylgeraniol + PPi + H+ | cytosol | 2.5.1.- | - | -
FACOAL170(ISO) | fa11 + ATP + CoA -> fa11coa + PPi + AMP | cytosol | 6.2.1.3 | CDB02249.1 or CDB02984.1 or CDB03051.1 | -
Lysophospholipase L1 (2-acylglycerophosphoethanolamine, n-C18:0) (periplasm) | H2O + H+ + L-2-Lysophosphatidylethanolamine -> Glycerophosphoethanolamine + ocdca | cytosol | 3.1.1.5 | CDB03000.1 | -
FACOAL150(ISO) | fa3 + ATP + CoA -> fa3coa + PPi + AMP | cytosol | 6.2.1.3 | CDB02249.1 or CDB02984.1 or CDB03051.1 | -
isopentadecanoyl-phosphatidate cytidylyltransferase | 1,2-diisopentadecanoyl-sn-glycerol 3-phosphate + CTP -> PPi + H+ + CDP-1,2-diisopentadecanoylglycerol | cytosol | 2.7.7.41 | CDB02710.1 | -
isohexadecanoyl-lipoteichoic acid synthesis (n=24), linked, N-acetylglucosamine substituted | 24 UDP-N-acetylglucosamine + Isohexadecanoyllipoteichoic acid (n=24), linked, unsubstituted <-> Isohexadecanoyllipoteichoic acid (n=24), linked, N-acetyl-D-glucosamine + 24 UDP | cytosol | 2.7.8.- | CDB01989.1 | -
Lysophospholipase L2 (2-acylglycerophosphotidate, n-C14:1) | 2-tetradec-7-enoyl-sn-glycerol 3-phosphate + H2O -> 2 H+ + Glycerol-3-phosphate + tetradecenoate | cytosol | 3.1.1.5 | CDB03000.1 | -
murein D,D-endopeptidase (murein4px4px4p) (periplasm) | three disacharide linked murein units (tetrapeptide crosslinked tetrapeptide (A2pm->D-ala) & tetrapeptide corsslinked tetrapeptide (A2pm->D-ala)) (middle of chain) + H2O <-> three disacharide linked murein units (tetrapeptide crosslinked tetrapeptide (A2pm->D-ala), one uncrosslinked tetrapaptide) (middle of chain) | cytosol | - | CDB02389.1 or CDB03670.1 or CDB02008.1 or CDB01982.1 or CDB03463.1 | -
CDP-glycerol:poly(glycerophosphate) glycerophosphotransferase | 45 CDPglycerol + N-Acetyl-beta-D-mannosaminyl-1,4-N-acetyl-D- glucosaminyldiphosphoundecaprenol <-> 45 CMP + 45 H+ + Prenol-45n teichoic acid | cytosol | 2.7.8.12 | CDB02381.1 | -
Poly(glycerol-phosphate) alpha-glucosyltransferase | 45 UDP-glucose + Prenol-45n teichoic acid -> 45 UDP + Prenol-45n teichoic acid-glucose substituted | cytosol | 2.4.1.52 | - | -
adenylate kinase (Inorganic triphosphate) | Triphosphate + AMP <-> ADP + PPi | cytosol | - | CDB02269.1 | -
3-hydroxyacyl-[acyl-carrier-protein] dehydratase (n-C14:1) | (R)-3-hydroxy-cis-myristol-7-eoyl-[acyl-carrier protein] <-> trans-3-cis-7-myristoleoyl-[acyl-carrier protein] + H2O | cytosol | 4.2.1.61 | CDB03267.1 | -
Nomega,Nomega'-dimethyl-L-arginine dimethylamidohydrolase | NG,NG-Dimethyl-L-arginine + H2O -> (CH3)2NH + Citrulline | cytosol | 3.5.3.18 | CDB03874.1 | -
myristoyl-lipoteichoic acid synthesis (n=24), linked, N-acetylglucosamine substituted | 24 UDP-N-acetylglucosamine + Myristoyllipoteichoic acid (n=24), linked, unsubstituted <-> Myristoyllipoteichoic acid (n=24), linked, N-acetyl-D-glucosamine + 24 UDP | cytosol | 2.7.8.- | CDB01989.1 | -
isoheptadecanoyl-phosphatidate cytidylyltransferase | 1,2-diisoheptadecanoyl-sn-glycerol 3-phosphate + CTP -> PPi + H+ + CDP-1,2-diisoheptadecanoylglycerol | cytosol | 2.7.7.41 | CDB02710.1 | -
isotetradecanoyl-lipoteichoic acid synthesis (n=24), linked, N-acetylglucosamine substituted | 24 UDP-N-acetylglucosamine + Isotetradecanoyllipoteichoic acid (n=24), linked, unsubstituted <-> Isotetradecanoyllipoteichoic acid (n=24), linked, N-acetyl-D-glucosamine + 24 UDP | cytosol | 2.7.8.- | CDB01989.1 | -
Nucleoside triphosphate pyrophosphorylase (dttp) | H2O + TTP -> PPi + 2 H+ + dTMP | cytosol | 3.6.1.- | CDB03239.1 | -
(S)-2-Aceto-2-hydroxybutanoate pyruvate-lyase (carboxylating) | 2-Oxobutyrate + 2-Hydroxyethyl-ThPP <-> TPP + 2-Aceto-2-hydroxybutanoate | cytosol | 2.2.1.6 | CDB02465.1 and CDB02466.1 | -
rxn04132 | 5-Hydroxyisourate + H2O -> CO2 + H+ + (R)-Allantoin | cytosol | - | - | -
rxn04133 | H2O + 5-Hydroxyisourate -> Allantoin + CO2 + H+ | cytosol | - | - | -
RXN-13329 | NH3 + Glyoxalate -> Iminoglycine + H2O | cytosol | - | - | -
O-Succinylbenzoyl-CoA 1,4-dihydroxy-2-naphthoate-lyase | Succinylbenzoyl-CoA -> CoA + 1-4-Dihydroxy-2-naphthoate | cytosol | 4.1.3.36 | - | -
NCAIR synthetase and NCAIR mutase | ATP + H2CO3 + AIR -> ADP + Phosphate + H+ + 5'-Phosphoribosyl-4-carboxy-5-aminoimidazole | cytosol | - | - | -
Hydrogen sulfide oxidation | 2 O2 + H2S -> Sulfate + H+ | cytosol | - | - | -
diacylglycerol kinase (n-C18:0) | ATP + 1,2-Diacyl-sn-glycerol dioctadecanoyl -> ADP + 1,2-dioctadecanoyl-sn-glycerol 3-phosphate | cytosol | 2.7.1.107 | - | -
CDP-diacylglycerol synthetase (n-C18:0) | 1,2-dioctadecanoyl-sn-glycerol 3-phosphate + CTP -> CDP-1,2-dioctadecanoylglycerol + PPi + H+ | cytosol | 2.7.7.41 | CDB02710.1 | -
Adenosine 3',5'-bisphosphate 3'-phosphohydrolase | H2O + Adenosine 3-5-bisphosphate -> Phosphate + AMP | cytosol | 3.1.3.7 | - | -
glycogen synthase (UDPGlc) | UDP + Glycogen -> UDP-glucose + glycogen(n-1) | cytosol | - | - | -
TECA4S | 30 UDP-glucose + 30 UDP-N-acetyl-D-galactosamine + H2O -> 30 UDP + 30 H+ + 30 UMP + tcam | cytosol | - | - | -
stearoyl-UDP-glucosyltransferase (monoglucosyl) | 1,2-Diacyl-sn-glycerol dioctadecanoyl + UDP-glucose -> Monoglucosyl-1,2 distearoylglycerol + UDP | cytosol | - | - | -
stearoyl-UDP-glucosyltransferase (diglucosyl) | UDP-glucose + Monoglucosyl-1,2 distearoylglycerol -> UDP + Diglucosyl-1,2 distearoylglycerol | cytosol | - | - | -
stearoyl-lipoteichoic acid synthesis (n=24), linked, unsubstituted | Diglucosyl-1,2 distearoylglycerol + 24 CDPglycerol -> 24 CMP + 24 H+ + Stearoyllipoteichoic acid (n=24), linked, unsubstituted | cytosol | 2.7.8.12 | - | -
stearoyl-lipoteichoic acid synthesis (n=24), linked, N-acetylglucosamine substituted | Stearoyllipoteichoic acid (n=24), linked, unsubstituted + 24 UDP-N-acetylglucosamine <-> Stearoyllipoteichoic acid (n=24), linked, N-acetyl-D-glucosamine + 24 UDP | cytosol | 2.7.8.- | CDB01989.1 | -
stearoyl-lipoteichoic acid synthesis (n=24), linked, glucose substituted | 24 UDP-glucose + Stearoyllipoteichoic acid (n=24), linked, unsubstituted -> 24 UDP + Stearoyllipoteichoic acid (n=24), linked, glucose substituted | cytosol | 2.4.1.52 | - | -
D-glucose-6-phosphate aldose-ketose-isomerase | D-glucose-6-phosphate -> D-fructose-6-phosphate | cytosol | 5.3.1.9 | - | -
1,4-alpha-glucan-branching enzyme | Phosphate + Glycogen -> Glucose-1-phosphate + glycogen(n-1) | cytosol | - | - | -
biotin-carboxyl-carrier-protein:carbon-dioxide ligase (ADP-forming) | H2CO3 + Holo-[carboxylase] + ATP -> Carboxybiotin-carboxyl-carrier protein + ADP + Phosphate + H+ | cytosol | 6.3.4.14 | CDB03810.1 and CDB03264.1 | -
Acetyl-CoA:carbon-dioxide ligase (ADP-forming) | Acetyl-CoA + Carboxybiotin-carboxyl-carrier protein -> Malonyl-CoA + Holo-[carboxylase] | cytosol | 6.4.1.2 | CDB03265.1 | -
NADH dehydrogenase (menaquinone-8 & 0 protons) | Menaquinone 8 + NADH + H+ -> Menaquinol 8 + NAD | cytosol | 1.6.5.3 | CDB03081.1 | -
Dimethyl sulfoxide reductase (Menaquinol 8) | DMSO + Menaquinol 8 <-> Methyl sulfide + H2O + Menaquinone 8 | cytosol | - | CDB03331.1 or CDB03333.1 | -
Dimethyl sulfoxide reductase (Demethylmenaquinol 8) | DMSO + 2-Demethylmenaquinol 8 <-> H2O + Methyl sulfide + 2-Demethylmenaquinone 8 | cytosol | - | CDB03331.1 or CDB03333.1 | -
quinone reductase | 2-Demethylmenaquinone 8 + NADH + H+ -> 2-Demethylmenaquinol 8 + NAD | cytosol | 1.6.5.2, 1.6.5.3 | CDB03081.1 | -
Trimethylamine N-oxide reductase (demethylmenaquinol 8) | (CH3)3NO + H+ + 2-Demethylmenaquinol 8 <-> (CH3)3N + H2O + 2-Demethylmenaquinone 8 | cytosol | - | CDB03331.1 or CDB03333.1 | -
S-adenosylmethione:2-demethylmenaquinone methyltransferase | S-Adenosyl-L-methionine + 2-Demethylmenaquinone 8 -> S-Adenosyl-homocysteine + H+ + Menaquinone 8 | cytosol | - | - | -
L-Lactate dehydrogenase (menaquinone) | L-Lactate + Menaquinone 8 -> Pyruvate + Menaquinol 8 | cytosol | 1.1.2.3 | CDB02634.1 | -